One carbon pool by folate in Limosilactobacillus reuteri subsp. reuteri JCM 1112 = DSM 20016
Subsystem of Lactobacillus reuteri DSM 20016 (Tjmoutinho/Lactobacillus), a genome-scale metabolic model of Limosilactobacillus reuteri subsp. reuteri JCM 1112 = DSM 20016. It holds 9 reactions and 6 genes.
The model file names no subsystems; reactions are grouped by the subsystem or pathway that their identifiers have in BiGG, VMH, KEGG or MetaCyc, so a group may be only a fragment of its pathway.

- NADP + 5-10-Methylenetetrahydrofolate <-> NADPH + 5-10-Methenyltetrahydrofolate in the cytosol. 5,10-methylenetetrahydrofolate:NADP+ oxidoreductase (EC 1.5.1.5), encoded by 557436_._17_._peg_._50 and 557436_._17_._peg_._50.
- H2O + 5-10-Methenyltetrahydrofolate <-> H+ + 10-Formyltetrahydrofolate in the cytosol. 5,10-Methenyltetrahydrofolate 5-hydrolase(decyclizing) (EC 3.5.4.9), encoded by 557436_._17_._peg_._306 or (557436_._17_._peg_._50 and 557436_._17_._peg_._50).
- ATP + Formate + Tetrahydrofolate <-> ADP + Phosphate + 10-Formyltetrahydrofolate in the cytosol. Formate:tetrahydrofolate ligase (ADP-forming) (EC 6.3.4.3), encoded by 557436_._17_._peg_._306.
- 2 H+ + Tetrahydrofolate + N-Formyl-GAR <-> H2O + 5-10-Methenyltetrahydrofolate + GAR in the cytosol. rxn03005 (EC 2.1.2.2), encoded by 557436_._17_._peg_._318.
- H2O + 5-10-Methenyltetrahydrofolate <-> H+ + 5-Formyltetrahydrofolate in the cytosol. S-Aminomethyldihydrolipoylprotein:(6S)-tetrahydrofolate aminomethyltransferase (ammonia-forming) (EC 2.1.2.10), encoded by 557436_._17_._peg_._318.
- L-Glutamate + 5-Formyltetrahydrofolate <-> H+ + Tetrahydrofolate + N-Formyl-L-glutamate in the cytosol. 5-Formyltetrahydrofolate:L-glutamate N-formiminotransferase (EC 2.1.2.5), encoded by 557436_._17_._peg_._38.
- NADP + Tetrahydrofolate <-> NADPH + H+ + Dihydrofolate in the cytosol. 5,6,7,8-Tetrahydrofolate:NADP+ oxidoreductase (EC 1.5.1.3), encoded by 557436_._17_._peg_._458.
- NADP + Dihydrofolate <-> NADPH + H+ + Folate in the cytosol. Dihydrofolate:NADP+ oxidoreductase (EC 1.5.1.3), encoded by 557436_._17_._peg_._458.
- ATP + 5-Formyltetrahydrofolate -> ADP + Phosphate + 5-10-Methenyltetrahydrofolate in the cytosol. 5-Formyltetrahydrofolate cyclo-ligase (ADP-forming) (EC 6.3.3.2), encoded by 557436_._17_._peg_._77.

Genes: 557436_._17_._peg_._50, 557436_._17_._peg_._38, 557436_._17_._peg_._306, 557436_._17_._peg_._77, 557436_._17_._peg_._318, 557436_._17_._peg_._458